GFM_TBepimetabat3256_SEED_model (celawson87/reverseEcology): One carbon pool by folate
Organism: an organism or community that the file does not name
5 reactions and 3 genes.
The model file names no subsystems; reactions are grouped by the subsystem or pathway that their identifiers have in BiGG, VMH, KEGG or MetaCyc, so a group may be only a fragment of its pathway.

1. 5-methyltetrahydrofolate:NADP+ oxidoreductase (rxn00910_c0), EC 1.7.99.5
   NADP + 5-Methyltetrahydrofolate <-> H+ + 5-10-Methylenetetrahydrofolate + NADPH  (cytosol_0)
   Genes: kb|g.236059.CDS.371

2. 5-methyltetrahydrofolate:NAD+ oxidoreductase (rxn04954_c0), EC 1.5.1.20
   5-Methyltetrahydrofolate + NAD <-> H+ + NADH + 5-10-Methylenetetrahydrofolate  (cytosol_0)
   Genes: kb|g.236059.CDS.371

3. 5,10-methylenetetrahydrofolate:NADP+ oxidoreductase (rxn00907_c0), EC 1.5.1.5
   NADP + 5-10-Methylenetetrahydrofolate <-> 5-10-Methenyltetrahydrofolate + NADPH  (cytosol_0)
   Genes: kb|g.236059.CDS.373 and kb|g.236059.CDS.373

4. 5,10-Methenyltetrahydrofolate 5-hydrolase(decyclizing) (rxn01211_c0), EC 3.5.4.9
   H2O + 5-10-Methenyltetrahydrofolate <-> 10-Formyltetrahydrofolate + H+  (cytosol_0)
   Genes: (kb|g.236059.CDS.373 and kb|g.236059.CDS.373) or kb|g.236059.CDS.716

5. Formate:tetrahydrofolate ligase (ADP-forming) (rxn00690_c0), EC 3.5.4.9
   ATP + Tetrahydrofolate + Formate <-> 10-Formyltetrahydrofolate + Phosphate + ADP  (cytosol_0)
   Genes: kb|g.236059.CDS.716